One subsystem of Eucalyptus_grandis_SEED_model (dengxiao01/model_contorl), a genome-scale metabolic model of Eucalyptus grandis: 32 reactions and 60 genes.
The model file names no subsystems; reactions are grouped by the subsystem or pathway that their identifiers have in BiGG, VMH, KEGG or MetaCyc, so a group may be only a fragment of its pathway.

1. 4 Hydroxycinnamyl aldehyde NADP plus oxidoreductase CoA hydroxycinnamoylating, EC 1.2.1.44
   NADPH + H+ + 4-Coumaroyl-CoA ⇌ NADP + CoA + p-Coumaraldehyde  (cytosol_0)
   Genes: Eucgr.F03954.1 or Eucgr.J03114.1

2. 4-Coumaryl alcohol:NADP+ oxidoreductase, EC 1.1.1.195
   NADPH + H+ + p-Coumaraldehyde ⇌ NADP + p-Coumaryl alcohol  (cytosol_0)
   Genes: Eucgr.D00468.1 or Eucgr.E01103.1 or Eucgr.G01350.1 or Eucgr.I00571.1 or Eucgr.I00572.1 or Eucgr.E01119.1 or Eucgr.E01115.1 or Eucgr.D01086.1 or Eucgr.D01091.1 or Eucgr.L01310.1 or Eucgr.H02431.1 or Eucgr.H02412.1 or Eucgr.E01105.1 or Eucgr.H02414.1 or Eucgr.E02559.1 or Eucgr.E02319.1 or Eucgr.E02310.1 or Eucgr.E01104.1 or Eucgr.D00471.1 or Eucgr.E02204.1 or Eucgr.I00573.1 or Eucgr.E01107.1 or Eucgr.K01941.1 or Eucgr.D00472.1 or Eucgr.D01090.1 or Eucgr.H02415.1 or Eucgr.H04903.1 or Eucgr.G02223.1 or Eucgr.L01277.1 or Eucgr.D01087.1 or Eucgr.E01117.1 or Eucgr.D01088.1 or Eucgr.E01110.1 or Eucgr.H02433.1 or Eucgr.I00570.1 or Eucgr.L01309.1 or Eucgr.E01108.1 or Eucgr.E02580.1

3. Caffeate CoA ligase AMP forming, EC 6.2.1.12
   ATP + CoA + Caffeate → PPi + AMP + H+ + Caffeoyl-CoA  (cytosol_0)
   Genes: Eucgr.C02284.1 or Eucgr.K00087.1

4. Caffeoyl CoA quinate O 3 4 dihydroxycinnamoyltransferase, EC 2.3.1.133, 2.3.1.99, 3.1.2.-
   Quinate + Caffeoyl-CoA → CoA + Chlorogenate  (cytosol_0)
   Genes: Eucgr.F03974.1 or Eucgr.F03972.1 or Eucgr.J03126.1 or Eucgr.F03978.1 or Eucgr.F03973.1

5. RXN-2621, EC 3.1.2.-
   Caffeoyl-CoA + Shikimate → CoA + (3R,4R,5R)-5-{[(2E)-3-(3,4-dihydroxyphenyl)prop-2-enoyl]oxy}-3,4-dihydroxycyclohex-1-ene-1-carboxylate  (cytosol_0)
   Genes: Eucgr.F03974.1 or Eucgr.F03972.1 or Eucgr.J03126.1 or Eucgr.F03978.1 or Eucgr.F03973.1

6. trans-Cinnamate:CoA ligase (AMP-forming), EC 6.2.1.-, 6.2.1.12
   ATP + CoA + (E)-Cinnamate → PPi + AMP + H+ + Cinnamoyl-CoA  (cytosol_0)
   Genes: unknown gene

7. 4-Coumaroyl-CoA:shikimate O-(hydroxycinnamoyl)transferase, EC 2.3.1.133
   4-Coumaroyl-CoA + Shikimate → CoA + 4-Coumaroylshikimate  (cytosol_0)
   Genes: Eucgr.F03974.1 or Eucgr.F03972.1 or Eucgr.J03126.1 or Eucgr.F03978.1 or Eucgr.F03973.1

8. RXN-2581, EC 1.14.13.36
   NADPH + O2 + H+ + 4-Coumaroylshikimate → H2O + NADP + (3R,4R,5R)-5-{[(2E)-3-(3,4-dihydroxyphenyl)prop-2-enoyl]oxy}-3,4-dihydroxycyclohex-1-ene-1-carboxylate  (cytosol_0)
   Genes: Eucgr.A02185.1 or Eucgr.G03199.1 or Eucgr.A02190.1 or Eucgr.A02188.1

9. coniferyl alcohol:NADP+ oxidoreductase, EC 1.1.1.194, 1.1.1.195
   NADP + Coniferol ⇌ NADPH + H+ + Ferulaldehyde  (cell_Wall_0)
   Genes: Eucgr.D00468.1 or Eucgr.E01103.1 or Eucgr.G01350.1 or Eucgr.I00571.1 or Eucgr.I00572.1 or Eucgr.E01119.1 or Eucgr.E01115.1 or Eucgr.D01086.1 or Eucgr.D01091.1 or Eucgr.L01310.1 or Eucgr.H02431.1 or Eucgr.H02412.1 or Eucgr.E01105.1 or Eucgr.H02414.1 or Eucgr.E02559.1 or Eucgr.E02319.1 or Eucgr.E02310.1 or Eucgr.E01104.1 or Eucgr.D00471.1 or Eucgr.E02204.1 or Eucgr.I00573.1 or Eucgr.E01107.1 or Eucgr.K01941.1 or Eucgr.D00472.1 or Eucgr.D01090.1 or Eucgr.H02415.1 or Eucgr.H04903.1 or Eucgr.G02223.1 or Eucgr.L01277.1 or Eucgr.D01087.1 or Eucgr.E01117.1 or Eucgr.D01088.1 or Eucgr.E01110.1 or Eucgr.H02433.1 or Eucgr.I00570.1 or Eucgr.L01309.1 or Eucgr.E01108.1 or Eucgr.E02580.1

10. S Adenosyl L methionine 3 4 dihydroxy trans cinnamate 3 O methyltransferase, EC 2.1.1.68
   S-Adenosyl-L-methionine + Caffeate ⇌ S-Adenosyl-homocysteine + H+ + Ferulate  (cytosol_0)
   Genes: unknown gene

11. S Adenosyl L methionine 3 4 dihydroxy trans cinnamate 3 O methyltransferase, EC 2.1.1.68
   S-Adenosyl-L-methionine + 5-Hydroxyferulate ⇌ S-Adenosyl-homocysteine + H+ + Sinapate  (cytosol_0)
   Genes: unknown gene

12. S adenosyl L methionine 3 4 dihydroxy trans cinnamate 3 O methyltransferase, EC 2.1.1.68
   S-Adenosyl-L-methionine + 5-Hydroxyconiferaldehyde ⇌ S-Adenosyl-homocysteine + H+ + Sinapaldehyde  (cytosol_0)
   Genes: unknown gene

13. Sinapyl alcohol:NADP+ oxidoreductase, EC 1.1.1.195
   NADPH + H+ + Sinapaldehyde ⇌ NADP + Sinapyl alcohol  (cytosol_0)
   Genes: Eucgr.D00468.1 or Eucgr.E01103.1 or Eucgr.G01350.1 or Eucgr.I00571.1 or Eucgr.I00572.1 or Eucgr.E01119.1 or Eucgr.E01115.1 or Eucgr.D01086.1 or Eucgr.D01091.1 or Eucgr.L01310.1 or Eucgr.H02431.1 or Eucgr.H02412.1 or Eucgr.E01105.1 or Eucgr.H02414.1 or Eucgr.E02559.1 or Eucgr.E02319.1 or Eucgr.E02310.1 or Eucgr.E01104.1 or Eucgr.D00471.1 or Eucgr.E02204.1 or Eucgr.I00573.1 or Eucgr.E01107.1 or Eucgr.K01941.1 or Eucgr.D00472.1 or Eucgr.D01090.1 or Eucgr.H02415.1 or Eucgr.H04903.1 or Eucgr.G02223.1 or Eucgr.L01277.1 or Eucgr.D01087.1 or Eucgr.E01117.1 or Eucgr.D01088.1 or Eucgr.E01110.1 or Eucgr.H02433.1 or Eucgr.I00570.1 or Eucgr.L01309.1 or Eucgr.E01108.1 or Eucgr.E02580.1

14. UDPglucose:coniferyl-alcohol 4'-beta-D-glucosyltransferase, EC 2.4.1.111
   UDP-glucose + Sinapyl alcohol ⇌ UDP + Syringin  (cytosol_0)
   Genes: unknown gene

15. sinapoyl aldehyde:NADP oxidoreductase, EC 1.2.1.68
   H2O + NADP + Sinapaldehyde ⇌ NADPH + 2 H+ + Sinapate  (cytosol_0)
   Genes: Eucgr.C03858.1 or Eucgr.C03856.1 or Eucgr.C03857.1 or Eucgr.C03853.1 or Eucgr.C03854.1 or Eucgr.C03860.1 or Eucgr.C03859.1

16. Ferulate:CoA ligase (AMP-forming), EC 6.2.1.12, 6.2.1.34
   ATP + CoA + Ferulate → PPi + AMP + H+ + Feruloyl-CoA  (cytosol_0)
   Genes: Eucgr.C02284.1 or Eucgr.K00087.1

17. Coniferyl aldehyde NADP plus oxidoreductase CoA feruloylating, EC 1.2.1.44
   NADP + CoA + Ferulaldehyde ⇌ NADPH + H+ + Feruloyl-CoA  (cytosol_0)
   Genes: Eucgr.F03954.1 or Eucgr.J03114.1

18. rxn02554, EC 1.14.13.-
   NADPH + O2 + H+ + Ferulate → H2O + NADP + 5-Hydroxyferulate  (cytosol_0)
   Genes: Eucgr.I02371.1 or Eucgr.J02393.1

19. Coniferyl aldehyde:NAD oxidoreductase, EC 1.2.1.68
   H2O + NAD + Ferulaldehyde ⇌ NADH + 2 H+ + Ferulate  (cytosol_0)
   Genes: Eucgr.C03858.1 or Eucgr.C03856.1 or Eucgr.C03857.1 or Eucgr.C03853.1 or Eucgr.C03854.1 or Eucgr.C03860.1 or Eucgr.C03859.1

20. Coniferyl aldehyde:NADP oxidoreductase, EC 1.2.1.68
   H2O + NADP + Ferulaldehyde ⇌ NADPH + 2 H+ + Ferulate  (cytosol_0)
   Genes: Eucgr.C03858.1 or Eucgr.C03856.1 or Eucgr.C03857.1 or Eucgr.C03853.1 or Eucgr.C03854.1 or Eucgr.C03860.1 or Eucgr.C03859.1

21. rxn02554, EC 1.14.13.-
   NADPH + O2 + H+ + Ferulate → H2O + NADP + 5-Hydroxyferulate  (endoplasmic_Reticulum_0)
   Genes: Eucgr.I02371.1 or Eucgr.J02393.1

22. Sinapyl alcohol:NADP+ oxidoreductase, EC 1.1.1.195
   NADPH + H+ + Sinapaldehyde ⇌ NADP + Sinapyl alcohol  (cell_Wall_0)
   Genes: Eucgr.D00468.1 or Eucgr.E01103.1 or Eucgr.G01350.1 or Eucgr.I00571.1 or Eucgr.I00572.1 or Eucgr.E01119.1 or Eucgr.E01115.1 or Eucgr.D01086.1 or Eucgr.D01091.1 or Eucgr.L01310.1 or Eucgr.H02431.1 or Eucgr.H02412.1 or Eucgr.E01105.1 or Eucgr.H02414.1 or Eucgr.E02559.1 or Eucgr.E02319.1 or Eucgr.E02310.1 or Eucgr.E01104.1 or Eucgr.D00471.1 or Eucgr.E02204.1 or Eucgr.I00573.1 or Eucgr.E01107.1 or Eucgr.K01941.1 or Eucgr.D00472.1 or Eucgr.D01090.1 or Eucgr.H02415.1 or Eucgr.H04903.1 or Eucgr.G02223.1 or Eucgr.L01277.1 or Eucgr.D01087.1 or Eucgr.E01117.1 or Eucgr.D01088.1 or Eucgr.E01110.1 or Eucgr.H02433.1 or Eucgr.I00570.1 or Eucgr.L01309.1 or Eucgr.E01108.1 or Eucgr.E02580.1

23. 4-Coumaryl alcohol:NADP+ oxidoreductase, EC 1.1.1.195
   NADPH + H+ + p-Coumaraldehyde ⇌ NADP + p-Coumaryl alcohol  (cell_Wall_0)
   Genes: Eucgr.D00468.1 or Eucgr.E01103.1 or Eucgr.G01350.1 or Eucgr.I00571.1 or Eucgr.I00572.1 or Eucgr.E01119.1 or Eucgr.E01115.1 or Eucgr.D01086.1 or Eucgr.D01091.1 or Eucgr.L01310.1 or Eucgr.H02431.1 or Eucgr.H02412.1 or Eucgr.E01105.1 or Eucgr.H02414.1 or Eucgr.E02559.1 or Eucgr.E02319.1 or Eucgr.E02310.1 or Eucgr.E01104.1 or Eucgr.D00471.1 or Eucgr.E02204.1 or Eucgr.I00573.1 or Eucgr.E01107.1 or Eucgr.K01941.1 or Eucgr.D00472.1 or Eucgr.D01090.1 or Eucgr.H02415.1 or Eucgr.H04903.1 or Eucgr.G02223.1 or Eucgr.L01277.1 or Eucgr.D01087.1 or Eucgr.E01117.1 or Eucgr.D01088.1 or Eucgr.E01110.1 or Eucgr.H02433.1 or Eucgr.I00570.1 or Eucgr.L01309.1 or Eucgr.E01108.1 or Eucgr.E02580.1

24. trans 5 O 4 coumaroyl D quinate NADPH oxygen oxidoreductase 3 hydorxylating r0, EC 1.14.13.36
   NADPH + O2 + H+ + p-Coumaroyl quinic acid → H2O + NADP + Chlorogenate  (endoplasmic_Reticulum_0)
   Genes: Eucgr.A02185.1 or Eucgr.G03199.1 or Eucgr.A02190.1 or Eucgr.A02188.1

25. rxn04426, EC 1.14.13.-
   NADPH + O2 + H+ + Ferulaldehyde → H2O + NADP + 5-Hydroxyconiferaldehyde  (endoplasmic_Reticulum_0)
   Genes: Eucgr.I02371.1 or Eucgr.J02393.1

26. p-coumaroyl-CoA:quinate hydroxycinnamoyltransferase, EC 2.3.1.133
   4-Coumaroyl-CoA + Quinate → CoA + p-Coumaroyl quinic acid  (cytosol_0)
   Genes: Eucgr.F03974.1 or Eucgr.F03972.1 or Eucgr.J03126.1 or Eucgr.F03978.1 or Eucgr.F03973.1

27. trans 5 O 4 coumaroyl D quinate NADPH oxygen oxidoreductase 3 hydorxylating, EC 1.14.13.36
   NADPH + O2 + H+ + p-Coumaroyl quinic acid → H2O + NADP + Chlorogenate  (cytosol_0)
   Genes: Eucgr.A02185.1 or Eucgr.G03199.1 or Eucgr.A02190.1 or Eucgr.A02188.1

28. RXN-2581, EC 1.14.13.36
   NADPH + O2 + H+ + 4-Coumaroylshikimate → H2O + NADP + (3R,4R,5R)-5-{[(2E)-3-(3,4-dihydroxyphenyl)prop-2-enoyl]oxy}-3,4-dihydroxycyclohex-1-ene-1-carboxylate  (endoplasmic_Reticulum_0)
   Genes: Eucgr.A02185.1 or Eucgr.G03199.1 or Eucgr.A02190.1 or Eucgr.A02188.1

29. coniferyl alcohol:NADP+ oxidoreductase, EC 1.1.1.194, 1.1.1.195
   NADP + Coniferol ⇌ NADPH + H+ + Ferulaldehyde  (cytosol_0)
   Genes: Eucgr.D00468.1 or Eucgr.E01103.1 or Eucgr.G01350.1 or Eucgr.I00571.1 or Eucgr.I00572.1 or Eucgr.E01119.1 or Eucgr.E01115.1 or Eucgr.D01086.1 or Eucgr.D01091.1 or Eucgr.L01310.1 or Eucgr.H02431.1 or Eucgr.H02412.1 or Eucgr.E01105.1 or Eucgr.H02414.1 or Eucgr.E02559.1 or Eucgr.E02319.1 or Eucgr.E02310.1 or Eucgr.E01104.1 or Eucgr.D00471.1 or Eucgr.E02204.1 or Eucgr.I00573.1 or Eucgr.E01107.1 or Eucgr.K01941.1 or Eucgr.D00472.1 or Eucgr.D01090.1 or Eucgr.H02415.1 or Eucgr.H04903.1 or Eucgr.G02223.1 or Eucgr.L01277.1 or Eucgr.D01087.1 or Eucgr.E01117.1 or Eucgr.D01088.1 or Eucgr.E01110.1 or Eucgr.H02433.1 or Eucgr.I00570.1 or Eucgr.L01309.1 or Eucgr.E01108.1 or Eucgr.E02580.1

30. rxn04426, EC 1.14.13.-
   NADPH + O2 + H+ + Ferulaldehyde → H2O + NADP + 5-Hydroxyconiferaldehyde  (cytosol_0)
   Genes: Eucgr.I02371.1 or Eucgr.J02393.1

31. UDPglucose:coniferyl-alcohol 4'-beta-D-glucosyltransferase, EC 2.4.1.111
   UDP-glucose + Coniferol ⇌ UDP + Coniferin  (cytosol_0)
   Genes: unknown gene

32. Coniferin beta D glucosidase, EC 3.2.1.126
   H2O + Coniferin → beta-D-Glucose + Coniferol  (cytosol_0)
   Genes: unknown gene

Subsystem: Phenylpropanoid biosynthesis